De Novo Triacylglycerol Biosynthesis TG(a-21:0/18:0/i-21:0) (SMP0103192, PW104232)

Organism: Mus musculus
Category: Metabolic

Description:
A triglyceride (TG, triacylglycerol, TAG, or triacylglyceride) is an ester derived from glycerol and three fatty acids. Triglycerides are the main constituents of body fat in humans and other animals, as well as vegetable fat. They are also present in the blood to enable the bidirectional transference of adipose fat and blood glucose from the liver, and are a major component of human skin oils (Wikipedia). De novo biosynthesis of triglycerides is also known as the phosphatidic acid pathway, and it is mainly associated with the liver and adipose tissue. All membrane-localized enzymes are coloured dark green in the image. First, dihydroxyacetone phosphate (or glycerone phosphate) from glycolysis is used by the cytosolic enzyme glycerol-3-phosphate dehydrogenase [NAD(+)] to synthesize sn-glycerol 3-phosphate. Second, the mitochondrial outer membrane enzyme glycerol-3-phosphate acyltransferase esterifies an acyl-group to the sn-1 position of sn-glycerol 3-phosphate to form 1-acyl-sn-glycerol 3-phosphate (lysophosphatidic acid or LPA). The next three steps are localized to the endoplasmic reticulum membrane. The enzyme 1-acyl-sn-glycerol-3-phosphate acyltransferase converts LPA into phosphatidic acid (1,2-diacyl-sn-glycerol 3-phosphate) by esterifying an acyl-group to the sn-2 position of the glycerol backbone. Next, magnesium-dependent phosphatidate phosphatase catalyzes the conversion of phosphatidic acid into diacylglycerol. Last, the enzyme diacylglycerol O-acyltransferase synthesizes triacylglycerol from diacylglycerol and a fatty acyl-CoA.

Reactions and transport:
1. NADH + Dihydroxyacetone phosphate + Hydrogen Ion => NAD + Glycerol 3-phosphate; catalyst: Glycerol-3-phosphate dehydrogenase [NAD(+)], cytoplasmic (Gpd1)
2. Anteisoheneicosanoyl-CoA + Glycerol 3-phosphate => Coenzyme A + LPA(a-21:0/0:0); catalyst: Glycerol-3-phosphate acyltransferase 1, mitochondrial (Gpam)
3. Transport: LPA(a-21:0/0:0) [Mitochondrial Outer Membrane] => LPA(a-21:0/0:0) [Endoplasmic Reticulum Membrane]
4. Stearoyl-CoA + LPA(a-21:0/0:0) => Coenzyme A + PA(a-21:0/18:0); catalyst: 1-acyl-sn-glycerol-3-phosphate acyltransferase beta (Agpat2)
5. Water + PA(a-21:0/18:0) => DG(a-21:0/18:0/0:0) + Phosphate; catalyst: Phosphatidate phosphatase LPIN1 (Lpin1)
6. DG(a-21:0/18:0/0:0) + Isoheneicosanoyl-CoA => Coenzyme A + TG(a-21:0/18:0/i-21:0); catalyst: Diacylglycerol O-acyltransferase 1 (Dgat1)

Linked pathways:
Glycolysis via Dihydroxyacetone phosphate

Proteins:
Diacylglycerol O-acyltransferase 1 (Dgat1, Q9Z2A7); Glycerol-3-phosphate acyltransferase 1, mitochondrial (Gpam, Q61586); Phosphatidate phosphatase LPIN1 (Lpin1, Q91ZP3); 1-acyl-sn-glycerol-3-phosphate acyltransferase beta (Agpat2, Q8K3K7); Glycerol-3-phosphate dehydrogenase [NAD(+)], cytoplasmic (Gpd1, P13707)

Metabolites:
Anteisoheneicosanoyl-CoA; Coenzyme A; DG(a-21:0/18:0/0:0); Dihydroxyacetone phosphate; Glycerol 3-phosphate; Hydrogen Ion; Isoheneicosanoyl-CoA; LPA(a-21:0/0:0); NAD; NADH; PA(a-21:0/18:0); Phosphate; Stearoyl-CoA; TG(a-21:0/18:0/i-21:0); Water